Aminobenzoate degradation in Enterococcus faecalis DENG1
Subsystem of 1287066.3 (emmamglass/Bacterial_Pathogens_GENRE_Database), a genome-scale metabolic model of Enterococcus faecalis DENG1. It holds 5 reactions and 9 genes.
The model file names no subsystems; reactions are grouped by the subsystem or pathway that their identifiers have in BiGG, VMH, KEGG or MetaCyc, so a group may be only a fragment of its pathway.
The model names genes by KEGG entries, such as spm:spyM18_2055. These are probably homologs, not this organism's own genes.

1. Acylamide aminohydrolase, EC 3.5.1.4
   Benzamide + H2O => NH3 + Benzoate  (cytosol)
   Genes: spm:spyM18_2055 or efn:DENG_00786 or efl:EF62_0069 or vei:Veis_0353 or lagg:B0E33_10030

2. 4-Nitrophenylphosphatase, EC 3.1.3.1, 3.1.3.2, 3.1.3.41
   4-Nitrophenyl phosphate + H2O <=> PNP + Phosphate  (cytosol)
   Genes: efl:EF62_1633

3. vanillin:NAD oxidoreductase, EC 1.2.1.67
   Vanillin + H2O + NAD <=> Vanillate + NADH + 2 H+  (cytosol)
   Genes: pstg:E8M01_18255

4. Benzoyl phosphate phosphohydrolase, EC 3.6.1.7
   Benzoyl phosphate + H2O => Phosphate + H+ + Benzoate  (cytosol)
   Genes: efd:EFD32_2022

5. rxn07541, EC 1.7.1.-
   o-Nitrobenzoate + 2 NADPH + 2 H+ <=> o-Hydroxylaminobenzoate + H2O + 2 NADP  (cytosol)
   Genes: ag:BAF56676

Genes: spm:spyM18_2055, efn:DENG_00786, efl:EF62_0069, vei:Veis_0353, lagg:B0E33_10030, efl:EF62_1633, pstg:E8M01_18255, efd:EFD32_2022, ag:BAF56676